# Folate biosynthesis - Streptococcus mutans GS-5 (serotype c)
KEGG pathway smut00790
Organism: Streptococcus mutans GS-5 (serotype c) (Prokaryotes > Bacteria > Bacilli > Streptococcus)
The steps and any description are KEGG's general ones. This genome's genes are matched to them by orthology.
Class: Metabolism > Metabolism of cofactors and vitamins

PreQ1 biosynthesis, GTP => 7-Aminomethyl-7-deazaguanine (module M00988, complete in this genome)
1) GTP => Formamidopyrimidine nucleoside triphosphate. GTP + H2O <=> Formamidopyrimidine nucleoside triphosphate (R00428, EC 3.5.4.16). Catalysed by GTP cyclohydrolase IA: folE (SMUGS5_04275).
2) Formamidopyrimidine nucleoside triphosphate => 2,5-Diaminopyrimidine nucleoside triphosphate. Formamidopyrimidine nucleoside triphosphate + H2O <=> 2,5-Diaminopyrimidine nucleoside triphosphate + Formate (R05046, EC 3.5.4.16). Catalysed by GTP cyclohydrolase IA: folE.
3) 2,5-Diaminopyrimidine nucleoside triphosphate <=> 2,5-Diamino-6-(5'-triphosphoryl-3',4'-trihydroxy-2'-oxopentyl)-amino-4-oxopyrimidine (R05048, EC 3.5.4.16). Catalysed by GTP cyclohydrolase IA: folE.
4) 2,5-Diamino-6-(5'-triphosphoryl-3',4'-trihydroxy-2'-oxopentyl)-amino-4-oxopyrimidine => 7,8-Dihydroneopterin 3'-triphosphate. 7,8-Dihydroneopterin 3'-triphosphate + H2O <=> 2,5-Diamino-6-(5'-triphosphoryl-3',4'-trihydroxy-2'-oxopentyl)-amino-4-oxopyrimidine (R04639, EC 3.5.4.16). Catalysed by GTP cyclohydrolase IA: folE.
5) 7,8-Dihydroneopterin 3'-triphosphate => 6-Carboxy-5,6,7,8-tetrahydropterin. 7,8-Dihydroneopterin 3'-triphosphate + H2O <=> 6-Carboxy-5,6,7,8-tetrahydropterin + Acetaldehyde + Triphosphate (R09959, EC 4.1.2.50). Catalysed by 6-pyruvoyltetrahydropterin/6-carboxytetrahydropterin synthase: SMUGS5_04055.
6) 6-Carboxy-5,6,7,8-tetrahydropterin => 7-Carboxy-7-carbaguanine. 6-Carboxy-5,6,7,8-tetrahydropterin <=> 7-Carboxy-7-carbaguanine + Ammonia (R10002, EC 4.3.99.3). Catalysed by 7-carboxy-7-deazaguanine synthase: SMUGS5_04050.
7) 7-Carboxy-7-carbaguanine => 7-Cyano-7-carbaguanine. 2 ATP + Ammonia + 7-Carboxy-7-carbaguanine <=> 2 AMP + 2 Diphosphate + 7-Cyano-7-carbaguanine (R09978, EC 6.3.4.20). Catalysed by 7-cyano-7-deazaguanine synthase: SMUGS5_04060.
8) 7-Cyano-7-carbaguanine => 7-Aminomethyl-7-carbaguanine. 7-Aminomethyl-7-carbaguanine + 2 NADP+ <=> 7-Cyano-7-carbaguanine + 2 NADPH + 2 H+ (R07605, EC 1.7.1.13). Catalysed by 7-cyano-7-deazaguanine reductase: SMUGS5_04045.

Tetrahydrofolate biosynthesis, GTP => THF (module M00126, partly present)
1) GTP => Formamidopyrimidine nucleoside triphosphate. Reaction R00428 (folE), as in step 1 of module M00988.
2) Formamidopyrimidine nucleoside triphosphate => 2,5-Diaminopyrimidine nucleoside triphosphate. Reaction R05046 (folE), as in step 2 of module M00988.
3) 2,5-Diaminopyrimidine nucleoside triphosphate => 2,5-Diamino-6-(5'-triphosphoryl-3',4'-trihydroxy-2'-oxopentyl)-amino-4-oxopyrimidine. Reaction R05048 (folE), as in step 3 of module M00988.
4) 2,5-Diamino-6-(5'-triphosphoryl-3',4'-trihydroxy-2'-oxopentyl)-amino-4-oxopyrimidine => 7,8-Dihydroneopterin 3'-triphosphate. Reaction R04639 (folE), as in step 4 of module M00988.
5) 7,8-Dihydroneopterin 3'-triphosphate => Dihydroneopterin phosphate. Reaction R04638. No gene is listed for this step.
6) Dihydroneopterin phosphate => 7,8-Dihydroneopterin. Reaction R04621. No gene is listed for this step.
7) 7,8-Dihydroneopterin => 6-(Hydroxymethyl)-7,8-dihydropterin. 7,8-Dihydroneopterin <=> Glycolaldehyde + 6-(Hydroxymethyl)-7,8-dihydropterin (R03504, EC 4.1.2.25). Catalysed by 7,8-dihydroneopterin aldolase/epimerase/oxygenase: SMUGS5_04290.
8) 6-(Hydroxymethyl)-7,8-dihydropterin => 6-Hydroxymethyl-7,8-dihydropterin diphosphate. ATP + 6-(Hydroxymethyl)-7,8-dihydropterin <=> AMP + 6-Hydroxymethyl-7,8-dihydropterin diphosphate (R03503, EC 2.7.6.3). Catalysed by 2-amino-4-hydroxy-6-hydroxymethyldihydropteridine diphosphokinase: SMUGS5_04295.
9) From the product of step 7: 6-(Hydroxymethyl)-7,8-dihydropterin => Dihydropteroate. Reaction R03066. No gene is listed for this step.
10) From the product of step 8: 6-Hydroxymethyl-7,8-dihydropterin diphosphate => Dihydropteroate. Reaction R03067. No gene is listed for this step.
11) Dihydropteroate => Dihydrofolate. ATP + Dihydropteroate + L-Glutamate <=> ADP + Orthophosphate + Dihydrofolate (R02237, EC 6.3.2.12, 6.3.2.17). Catalysed by dihydrofolate synthase / folylpolyglutamate synthase: SMUGS5_03720, SMUGS5_04270.
12) Dihydrofolate <=> Tetrahydrofolate. Tetrahydrofolate + NAD+ <=> Dihydrofolate + NADH + H+ (R00936, EC 1.5.1.3). Catalysed by dihydrofolate reductase: SMUGS5_04185. Alternatively: Tetrahydrofolate + NADP+ <=> Dihydrofolate + NADPH + H+ (R00939, EC 1.5.1.3). Catalysed by dihydrofolate reductase: SMUGS5_04185.

Further reactions
- 7,8-Dihydroneopterin 3'-triphosphate => 6-Pyruvoyltetrahydropterin. 7,8-Dihydroneopterin 3'-triphosphate <=> 6-Pyruvoyltetrahydropterin + Triphosphate (R04286, EC 4.2.3.12). Catalysed by 6-pyruvoyltetrahydropterin/6-carboxytetrahydropterin synthase: SMUGS5_04055.
- 7,8-Dihydroneopterin => 7,8-Dihydroxanthopterin. 7,8-Dihydroneopterin + Oxygen <=> 7,8-Dihydroxanthopterin + Formate + Glycolaldehyde (R11037, EC 1.13.11.81). Catalysed by 7,8-dihydroneopterin aldolase/epimerase/oxygenase: SMUGS5_04290.
- 7,8-Dihydroneopterin <=> 7,8-Dihydromonapterin (R11073, EC 5.1.99.8). Catalysed by 7,8-dihydroneopterin aldolase/epimerase/oxygenase: SMUGS5_04290.
- Dihydrofolate <=> Folate. Dihydrofolate + NAD+ <=> Folate + NADH + H+ (R02235, EC 1.5.1.3). Catalysed by dihydrofolate reductase: SMUGS5_04185.
- Folate => Tetrahydrofolate. Tetrahydrofolate + 2 NAD+ <=> Folate + 2 NADH + 2 H+ (R00937, EC 1.5.1.3). Catalysed by dihydrofolate reductase: SMUGS5_04185.
- Tetrahydrofolate <=> THF-L-glutamate. ATP + Tetrahydrofolate + L-Glutamate <=> ADP + Orthophosphate + THF-L-glutamate (R00942, EC 6.3.2.17). Catalysed by dihydrofolate synthase / folylpolyglutamate synthase: SMUGS5_03720, SMUGS5_04270.
- Folate => Tetrahydrofolate. Tetrahydrofolate + 2 NADP+ <=> Folate + 2 NADPH + 2 H+ (R00940, EC 1.5.1.3). Catalysed by dihydrofolate reductase: SMUGS5_04185.
- Dihydrofolate <=> Folate. Dihydrofolate + NADP+ <=> Folate + NADPH + H+ (R02236, EC 1.5.1.3). Catalysed by dihydrofolate reductase: SMUGS5_04185.
- 7,8-Dihydrobiopterin => Tetrahydrobiopterin. Tetrahydrobiopterin + NADP+ <=> 7,8-Dihydrobiopterin + NADPH + H+ (R11765, EC 1.5.1.3). Catalysed by dihydrofolate reductase: SMUGS5_04185.
- THF-polyglutamate <=> THF-polyglutamate. ATP + THF-polyglutamate(n) + L-Glutamate <=> ADP + Orthophosphate + THF-polyglutamate(n+1) (R04241, EC 6.3.2.17). Catalysed by dihydrofolate synthase / folylpolyglutamate synthase: SMUGS5_03720, SMUGS5_04270.

Compounds on the reference map, across all species
GTP; Tetrahydrofolate; 5-Phospho-alpha-D-ribose 1-diphosphate; 4-Hydroxybenzoate; Chorismate; Glycolaldehyde; Dihydrobiopterin; Tetrahydrobiopterin; Dihydrofolate; Folate; 4-Aminobenzoate; Sepiapterin; Dihydropteroate; 5,6,7,8-Tetrahydromethanopterin; 6-(Hydroxymethyl)-7,8-dihydropterin; 2,5-Diamino-6-(5-phospho-D-ribosylamino)pyrimidin-4(3H)-one; Pyrimidodiazepine; 7,8-Dihydrobiopterin; THF-polyglutamate; 6-Pyruvoyltetrahydropterin; 6-Lactoyl-5,6,7,8-tetrahydropterin; 6-Hydroxymethyl-7,8-dihydropterin diphosphate; 7,8-Dihydroneopterin; 7,8-Dihydroneopterin 3'-triphosphate; Formamidopyrimidine nucleoside triphosphate; 2,5-Diaminopyrimidine nucleoside triphosphate; Molybdopterin; Dihydroneopterin phosphate; Neopterin; 7,8-Dihydromethanopterin; 2,5-Diamino-6-(5'-triphosphoryl-3',4'-trihydroxy-2'-oxopentyl)-amino-4-oxopyrimidine; Biopterin; THF-L-glutamate; 4-Amino-4-deoxychorismate; 4a-Hydroxytetrahydrobiopterin; 7-Cyano-7-carbaguanine; 7-Aminomethyl-7-carbaguanine; Molybdoenzyme molybdenum cofactor; Precursor Z; Tetrahydrosarcinapterin; Adenylated molybdopterin; Guanylyl molybdenum cofactor; 6-Carboxy-5,6,7,8-tetrahydropterin; 7-Carboxy-7-carbaguanine; L-threo-Tetrahydrobiopterin; 4-(beta-D-Ribofuranosyl)aniline 5'-phosphate; N-[(7,8-Dihydropterin-6-yl)methyl]-4-(beta-D-ribofuranosyl)aniline 5'-phosphate; 7,8-Dihydroneopterin 2'-phosphate; 7,8-Dihydroneopterin 2',3'-cyclic phosphate; 5,6,7,8-Tetrahydromonapterin; 7,8-Dihydromonapterin; 7,8-Dihydroxanthopterin; 7,8-Dihydromonapterin 3'-triphosphate; 4-(beta-D-Ribofuranosyl)phenol 5'-phosphate; (8S)-3',8-Cyclo-7,8-dihydroguanosine 5'-triphosphate; Cytidylyl molybdenum cofactor; Thio-molybdenum cofactor; 6-(1'-Hydroxy-2'-oxopropyl)-tetrahydropterin

Modules complete in this genome
- PreQ1 biosynthesis, GTP => 7-Aminomethyl-7-deazaguanine (M00988)

Related pathways
- Purine metabolism; Benzoate degradation; Phenylalanine, tyrosine and tryptophan biosynthesis; One carbon pool by folate; Methane metabolism
